Citric Acid Cycle in Saccharomyces cerevisiae S288C
Subsystem of Published model iND750, a genome-scale metabolic model of Saccharomyces cerevisiae S288C. It holds 17 reactions and 25 genes.
The model file names no subsystems; reactions are grouped by the subsystem or pathway that their identifiers have in BiGG, VMH, KEGG or MetaCyc, so a group may be only a fragment of its pathway.

reaction | equation | compartment | EC | gene rule | PMID
aconitase | Citrate <=> Isocitrate | cytosol | 4.2.1.3 | ACO1 [YLR304C] | -
isocitrate dehydrogenase (NADP) | Isocitrate + NADP+ => 2-Oxoglutarate + CO2 + NADPH | cytosol | - | IDP2 [YLR174W] | -
citrate synthase | Acetyl-CoA + H2O + Oxaloacetate => Citrate + CoA + H+ | peroxisome | 2.3.3.1, 2.3.3.16, 2.3.3.3 | CIT2 [YCR005C] | -
fumarase | Fumarate + H2O <=> L-Malate | cytosol | 4.2.1.2 | FUM1 [YPL262W] | -
malate dehydrogenase | L-Malate + NAD+ <=> H+ + NADH + Oxaloacetate | cytosol | 1.1.1.299, 1.1.1.37 | MDH2 [YOL126C] | -
Isocitrate dehydrogenase (NADP+) | Isocitrate + NADP+ => 2-Oxoglutarate + CO2 + NADPH | peroxisome | 1.1.1.42 | IDP3 [YNL009W] | -
succinate dehydrogenase | FAD + Succinate <=> FADH2 + Fumarate | mitochondria | 1.3.5.1 | (SDH3 [YKL141W] and SDH4 [YDR178W] and SDH2 [YLL041C] and SDH9 [YJL045W]) or (SDH3 [YKL141W] and SDH4 [YDR178W] and SDH2 [YLL041C] and SDH1 [YKL148C]) or (SDH4 [YDR178W] and SDH2 [YLL041C] and SHH3 [YMR118C] and SDH1 [YKL148C]) or (SHH4 [YLR164W] and SDH3 [YKL141W] and SDH2 [YLL041C] and SDH1 [YKL148C]) | -
fumarase, mitochondrial | Fumarate + H2O <=> L-Malate | mitochondria | 4.2.1.2 | FUM1 [YPL262W] | -
malate dehydrogenase, mitochondrial | L-Malate + NAD+ <=> H+ + NADH + Oxaloacetate | mitochondria | 1.1.1.299, 1.1.1.37 | MDH1 [YKL085W] | -
citrate synthase | Acetyl-CoA + H2O + Oxaloacetate => Citrate + CoA + H+ | mitochondria | 2.3.3.1, 2.3.3.16, 2.3.3.3 | CIT1 [YNR001C] or CIT3 [YPR001W] | -
Aconitate hydratase | Citrate <=> Isocitrate | mitochondria | 4.2.1.3 | ACO1 [YLR304C] or ACO2 [YJL200C] | -
Isocitrate dehydrogenase (NAD+) | Isocitrate + NAD+ => 2-Oxoglutarate + CO2 + NADH | mitochondria | 1.1.1.286, 1.1.1.41 | IDH2 [YOR136W] and IDH1 [YNL037C] | -
oxoglutarate dehydrogenase (lipoamide) | 2-Oxoglutarate + H+ + Lipoamide <=> CO2 + S-Succinyldihydrolipoamide | mitochondria | 1.2.4.2 | KGD1 [YIL125W] and LPD1 [YFL018C] and KGD2 [YDR148C] | -
oxoglutarate dehydrogenase (dihydrolipoamide S-succinyltransferase) | CoA + S-Succinyldihydrolipoamide => Dihydrolipoamide + Succinyl-CoA | mitochondria | 2.3.1.61 | KGD1 [YIL125W] and LPD1 [YFL018C] and KGD2 [YDR148C] | -
Succinate--CoA ligase (ADP-forming) | ATP + CoA + Succinate <=> ADP + Phosphate + Succinyl-CoA | mitochondria | 6.2.1.5 | LSC1 [YOR142W] and LSC2 [YGR244C] | -
Isocitrate dehydrogenase (NADP+) | Isocitrate + NADP+ => 2-Oxoglutarate + CO2 + NADPH | mitochondria | 1.1.1.42 | IDP1 [YDL066W] | -
succinate dehydrogenase (ubiquinone-6), mitochondrial | Ubiquinone-6 + Succinate <=> Fumarate + Ubiquinol-6 | mitochondria | 1.3.5.1 | (SDH3 [YKL141W] and SDH4 [YDR178W] and SDH2 [YLL041C] and SDH9 [YJL045W]) or (SDH3 [YKL141W] and SDH4 [YDR178W] and SDH2 [YLL041C] and SDH1 [YKL148C]) or (SDH4 [YDR178W] and SDH2 [YLL041C] and SHH3 [YMR118C] and SDH1 [YKL148C]) or (SHH4 [YLR164W] and SDH3 [YKL141W] and SDH2 [YLL041C] and SDH1 [YKL148C]) | -

Genes: ACO1, ACO2, KGD1, LPD1, KGD2, CIT1, CIT3, CIT2, FUM1, IDH2, IDH1, IDP2, IDP1, IDP3, MDH2, MDH1, SDH3, SDH4, SDH2, SDH9, SDH1, SHH3, SHH4, LSC1, LSC2